AGORA2 Clostridium sporogenes ATCC 15579: Glycerophospholipid metabolism (part 1 of 2)
Organism: Clostridium sporogenes ATCC 15579
187 reactions and 26 genes.

- 14-methyl-hexa-decanoyl-ACP + CoA ⇌ acyl carrier protein + fa12coa,Anteiso-C17:0 CoA Anteisoheptadecanoyl-CoA in the cytosol. 14-methyl-hexa-decanoyl-ACP[acyl-carrier-protein] transferase (EC 2.3.1.180), encoded by 6666666.58973.peg.926. MetaNetX MNXR53361.
- 2-methylbutanoyl-CoA(4-) + acyl carrier protein ⇌ 2-methylbutanoyl-ACP,2-methylbutyryl-ACP + CoA in the cytosol. 2-methylbutanoyl-CoA[acyl-carrier-protein] transferase (EC 2.3.1.180), encoded by 6666666.58973.peg.926. MetaNetX MNXR53357.
- 12-methyl-tetra-decanoyl-ACP + CoA ⇌ acyl carrier protein + fa4coa,Anteiso-C15:0 CoA Anteisopentadecanoyl-CoA in the cytosol. 12-methyl-tetra-decanoyl-ACP[acyl-carrier-protein] transferase (EC 2.3.1.180), encoded by 6666666.58973.peg.926. MetaNetX MNXR53360.
- acyl carrier protein + isobutyryl-CoA(4-) ⇌ 2-methylpropionyl-ACP,isobutyryl-ACP + CoA in the cytosol. 2-methylpropionyl-CoA[acyl-carrier-protein] transferase (EC 2.3.1.180), encoded by 6666666.58973.peg.926. MetaNetX MNXR53359.
- 14-methyl-pentadecanoyl-ACP + CoA ⇌ acyl carrier protein + fa6coa,Iso-C16:0 CoA Isohexadecanoyl-CoA in the cytosol. 14-methyl-pentadecanoyl-ACP[acyl-carrier-protein] transferase (EC 2.3.1.180), encoded by 6666666.58973.peg.926. MetaNetX MNXR53365.
- 15-methyl-hexa-decanoyl-ACP + CoA ⇌ acyl carrier protein + fa11coa, Iso-C17:0 CoA Isoheptadecanoyl-CoA in the cytosol. 15-methyl-hexa-decanoyl-ACP[acyl-carrier-protein] transferase (EC 2.3.1.180), encoded by 6666666.58973.peg.926. MetaNetX MNXR53363.
- 13-methyl-tetra-decanoyl-ACP + CoA ⇌ acyl carrier protein + fa3coa,Iso-C15:0 CoA Isopentadecanoyl-CoA in the cytosol. 13-methyl-tetra-decanoyl-ACP[acyl-carrier-protein] transferase (EC 2.3.1.180), encoded by 6666666.58973.peg.926. MetaNetX MNXR53362.
- 12-methyl-tridecanoyl-ACP + CoA ⇌ acyl carrier protein + fa1coa,Iso-C14:0 CoA Isotetradecanoyl-CoA in the cytosol. 12-methyl-tridecanoyl-ACP[acyl-carrier-protein] transferase (EC 2.3.1.180), encoded by 6666666.58973.peg.926. MetaNetX MNXR53364.
- acyl carrier protein + Isovaleryl-CoA ⇌ 3-methylbutanoyl-ACP,isovaleryl-ACP + CoA in the cytosol. 3-methylbutanoyl-CoA[acyl-carrier-protein] transferase (EC 2.3.1.180), encoded by 6666666.58973.peg.926. MetaNetX MNXR53358.
- CoA + Palmitoyl-ACP (n-C16:0ACP) ⇌ acyl carrier protein + Palmitoyl-CoA (n-C16:0CoA) in the cytosol. hexadecanoyl-ACP[acyl-carrier-protein] transferase (EC 2.3.1.180), encoded by 6666666.58973.peg.926. MetaNetX MNXR78083.
- CoA + Octadecanoyl-ACP (n-C18:0ACP) ⇌ acyl carrier protein + Stearoyl-CoA (n-C18:0CoA) in the cytosol. stearyl-ACP[acyl-carrier-protein] transferase (EC 2.3.1.180), encoded by 6666666.58973.peg.926. MetaNetX MNXR53368.
- CoA + Myristoyl-ACP (n-C14:0ACP) ⇌ acyl carrier protein + Tetradecanoyl-CoA (n-C14:0CoA) in the cytosol. tetradecanoyl-ACP[acyl-carrier-protein] transferase (EC 2.3.1.180), encoded by 6666666.58973.peg.926. MetaNetX MNXR53366.
- 1-tetradecanoyl-sn-glycerol 3-phosphate + Tetradecanoyl-CoA (n-C14:0CoA) → CoA + 1,2-ditetradecanoyl-sn-glycerol 3-phosphate in the cytosol. myristoyl-1-acylglycerol-3-phosphate O-acyltransferase (EC 2.3.1.51), encoded by 6666666.58973.peg.710 or 6666666.58973.peg.1029. MetaNetX MNXR94333.
- CTP + H+ + 1,2-ditetradecanoyl-sn-glycerol 3-phosphate → CDP-1,2-ditetradecanoylglycerol + Diphosphate in the cytosol. CDP-diacylglycerol synthetase (n-C14:0) (EC 2.7.7.41), encoded by 6666666.58973.peg.2499. MetaNetX MNXR82152.
- CDP-1,2-ditetradecanoylglycerol + Glycerol 3-phosphate → CMP + H+ + Phosphatidylglycerophosphate (ditetradecanoyl, n-C14:0) in the cytosol. Phosphatidylglycerol synthase (n-C14:0) (EC 2.7.8.5), encoded by 6666666.58973.peg.2524 or 6666666.58973.peg.1664. MetaNetX MNXR69693.
- H2O + Phosphatidylglycerophosphate (ditetradecanoyl, n-C14:0) → Phosphatidylglycerol (ditetradecanoyl, n-C14:0) + phosphate in the cytosol. phosphatidylglycerol phosphate phosphatase (n-C14:0) (EC 3.1.3.27), encoded by 6666666.58973.peg.549. MetaNetX MNXR94243.
- 2 Phosphatidylglycerol (ditetradecanoyl, n-C14:0) ⇌ cardiolipin (tetratetradecanoyl, n-C14:0) + Glycerol in the cytosol. myristoyl-cardiolipin synthase (EC 2.7.8.-), encoded by 6666666.58973.peg.2254. MetaNetX MNXR94338.
- 2 Phosphatidylglycerol (dihexadecanoyl, n-C16:0) ⇌ cardiolipin (tetrahexadecanoyl, n-C16:0) + Glycerol in the cytosol. palmitoyl-cardiolipin synthase (EC 2.7.8.-), encoded by 6666666.58973.peg.2254. MetaNetX MNXR80553.
- 2 Phosphatidylglycerol (dioctadecanoyl, n-C18:0) ⇌ cardiolipin (tetraoctadecanoyl, n-C18:0) + Glycerol in the cytosol. stearoyl-cardiolipin synthase (EC 2.7.8.-), encoded by 6666666.58973.peg.2254. MetaNetX MNXR80555.
- 2 Phosphatidylglycerol (12-methyl-tetradecanoyl, anteiso-C15) ⇌ cardiolipin (12-methyl-tetradecanoyl, anteiso-C15) + Glycerol in the cytosol. anteisopentadecanoyl-cardiolipin synthase (EC 2.7.8.-), encoded by 6666666.58973.peg.2254. MetaNetX MNXR80560.
- 2 Phosphatidylglycerol (14-methyl-hexadecanoyl, anteiso-C17) ⇌ cardiolipin (14-methyl-hexadecanoyl, anteiso-C17) + Glycerol in the cytosol. anteisoheptadecanoyl-cardiolipin synthase (EC 2.7.8.-), encoded by 6666666.58973.peg.2254. MetaNetX MNXR80557.
- 2 Phosphatidylglycerol (12-methyltridecanoyl, iso-C14) ⇌ cardiolipin (12-methyl-tridecanoyl, iso-C14) + Glycerol in the cytosol. isotetradecanoyl-cardiolipin synthase (EC 2.7.8.-), encoded by 6666666.58973.peg.2254. MetaNetX MNXR80558.
- 2 Phosphatidylglycerol (13-methyltetradecanoyl, iso-C15) ⇌ cardiolipin (13-methyl-tetradecanoyl, iso-C15) + Glycerol in the cytosol. isopentadecanoyl-cardiolipin synthase (EC 2.7.8.-), encoded by 6666666.58973.peg.2254. MetaNetX MNXR80559.
- 2 Phosphatidylglycerol (14-methylpentadecanoyl, iso-C16) ⇌ cardiolipin (14-methyl-pentadecanoyl, iso-C16) + Glycerol in the cytosol. isohexadecanoyl-cardiolipin synthase (EC 2.7.8.-), encoded by 6666666.58973.peg.2254. MetaNetX MNXR80561.
- 2 Phosphatidylglycerol (15-methyl-hexadecanoyl, iso-C17) ⇌ cardiolipin (15-methyl-hexadecanoyl, iso-C17) + Glycerol in the cytosol. isoheptadecanoyl-cardiolipin synthase (EC 2.7.8.-), encoded by 6666666.58973.peg.2254. MetaNetX MNXR80556.
- Glycerol + NAD+ → glycerone + H+ + NADH in the cytosol. Glycerol dehydrogenase (EC 1.1.1.6), encoded by 6666666.58973.peg.1612 or 6666666.58973.peg.2901. MetaNetX MNXR69172.
- ATP + glycerone → ADP + Dihydroxyacetone phosphate + H+ in the cytosol. dihydroxyacetone kinase (EC 2.7.1.29), encoded by 6666666.58973.peg.1611. MetaNetX MNXR1537.
- Glycerol 3-phosphate + NAD+ ⇌ Dihydroxyacetone phosphate + H+ + NADH in the cytosol. Glycerol-3-Phosphate Dehydrogenase (NAD) (EC 1.1.1.94), encoded by 6666666.58973.peg.2403. MetaNetX MNXR2438.
- ATP + Glycerol → ADP + Glycerol 3-phosphate + H+ in the cytosol. Glycerol Kinase (EC 2.7.1.30), encoded by 6666666.58973.peg.2156. Rhea 21647; KEGG R00847; MetaNetX MNXR100348.
- Dodecanoyl-ACP (n-C12:0ACP) + Glycerol 3-phosphate → 1-acyl-sn-glycerol 3-phosphate(2-) + acyl carrier protein in the cytosol. glycerol-3-phosphate acyltransferase (C12:0) (EC 2.3.1.15), encoded by 6666666.58973.peg.2719 and 6666666.58973.peg.2472. MetaNetX MNXR55513.
- 1-acyl-sn-glycerol 3-phosphate(2-) + Dodecanoyl-ACP (n-C12:0ACP) → acyl carrier protein + 1,2-didodecanoyl-sn-glycerol 3-phosphate in the cytosol. 1-tetradecanoyl-sn-glycerol 3-phosphate O-acyltransferase (n-C12:0) (EC 2.3.1.51), encoded by 6666666.58973.peg.710 or 6666666.58973.peg.1029. MetaNetX MNXR68311.
- CTP + H+ + 1,2-didodecanoyl-sn-glycerol 3-phosphate → CDP-1,2-didodecanoylglycerol + Diphosphate in the cytosol. CDP-diacylglycerol synthetase (n-C12:0) (EC 2.7.7.41), encoded by 6666666.58973.peg.2499. MetaNetX MNXR68647.
- CDP-1,2-didodecanoylglycerol + Glycerol 3-phosphate → CMP + H+ + Phosphatidylglycerophosphate (didodecanoyl, n-C12:0) in the cytosol. Phosphatidylglycerol synthase (n-C12:0) (EC 2.7.8.5), encoded by 6666666.58973.peg.2524 or 6666666.58973.peg.1664. MetaNetX MNXR69692.
- H2O + Phosphatidylglycerophosphate (didodecanoyl, n-C12:0) → Phosphatidylglycerol (didodecanoyl, n-C12:0) + phosphate in the cytosol. phosphatidylglycerol phosphate phosphatase (n-C14:0) (EC 3.1.3.27), encoded by 6666666.58973.peg.549. MetaNetX MNXR69680.
- CDP-1,2-didodecanoylglycerol + L-serine → CMP + H+ + phosphatidylserine (didodecanoyl, n-C12:0) in the cytosol. Phosphatidylserine syntase (n-C12:0) (EC 2.7.8.8), encoded by 6666666.58973.peg.720. MetaNetX MNXR69812.
- H+ + phosphatidylserine (didodecanoyl, n-C12:0) → CO2 + phosphatidylethanolamine (didodecanoyl, n-C12:0) in the cytosol. Phosphatidylserine decarboxylase (n-C12:0) (EC 4.1.1.65), encoded by 6666666.58973.peg.14. MetaNetX MNXR84034.
- 1-acyl-sn-glycerol 3-phosphate(2-) + H2O → laurate + Glycerol 3-phosphate + H+ in the cytosol. Lysophospholipase L1 (2-acylglycerophosphotidate, n-C12:0) (EC 3.1.1.5), encoded by 6666666.58973.peg.1249 or 6666666.58973.peg.1250 or 6666666.58973.peg.1120. MetaNetX MNXR3269.
- Glycerol 3-phosphate + Myristoyl-ACP (n-C14:0ACP) → 1-tetradecanoyl-sn-glycerol 3-phosphate + acyl carrier protein in the cytosol. glycerol-3-phosphate acyltransferase (C14:0) (EC 2.3.1.15), encoded by 6666666.58973.peg.2719 and 6666666.58973.peg.2472. MetaNetX MNXR69065.
- 1-tetradecanoyl-sn-glycerol 3-phosphate + Myristoyl-ACP (n-C14:0ACP) → acyl carrier protein + 1,2-ditetradecanoyl-sn-glycerol 3-phosphate in the cytosol. 1-tetradecanoyl-sn-glycerol 3-phosphate O-acyltransferase (n-C14:0) (EC 2.3.1.51), encoded by 6666666.58973.peg.710 or 6666666.58973.peg.1029. MetaNetX MNXR81582.
- 1-tetradecanoyl-sn-glycerol 3-phosphate + H2O → Glycerol 3-phosphate + H+ + tetradecanoate (n-C14:0) in the cytosol. Lysophospholipase L1 (2-acylglycerophosphotidate, n-C14:0) (EC 3.1.1.5), encoded by 6666666.58973.peg.1249 or 6666666.58973.peg.1250 or 6666666.58973.peg.1120. MetaNetX MNXR3270.
- Glycerol 3-phosphate + cis-tetradec-7-enoyl-[acyl-carrier protein] (n-C14:1) → 1-tetradec-7-enoyl-sn-glycerol 3-phosphate + acyl carrier protein in the cytosol. glycerol-3-phosphate acyltransferase (C14:1) (EC 2.3.1.15), encoded by 6666666.58973.peg.2719 and 6666666.58973.peg.2472. MetaNetX MNXR69066.
- 1-tetradec-7-enoyl-sn-glycerol 3-phosphate + cis-tetradec-7-enoyl-[acyl-carrier protein] (n-C14:1) → acyl carrier protein + 1,2-ditetradec-7-enoyl-sn-glycerol 3-phosphate in the cytosol. 1-tetradec-7-enoyl-sn-glycerol 3-phosphate O-acyltransferase (n-C14:1) (EC 2.3.1.51), encoded by 6666666.58973.peg.710 or 6666666.58973.peg.1029. MetaNetX MNXR68313.
- CTP + H+ + 1,2-ditetradec-7-enoyl-sn-glycerol 3-phosphate → CDP-1,2-ditetradec-7-enoylglycerol + Diphosphate in the cytosol. CDP-diacylglycerol synthetase (n-C14:1) (EC 2.7.7.41), encoded by 6666666.58973.peg.2499. MetaNetX MNXR68649.
- CDP-1,2-ditetradec-7-enoylglycerol + Glycerol 3-phosphate → CMP + H+ + Phosphatidylglycerophosphate (ditetradec-7-enoyl, n-C14:1) in the cytosol. Phosphatidylglycerol synthase (n-C14:1) (EC 2.7.8.5), encoded by 6666666.58973.peg.2524 or 6666666.58973.peg.1664. MetaNetX MNXR69694.
- H2O + Phosphatidylglycerophosphate (ditetradec-7-enoyl, n-C14:1) → Phosphatidylglycerol (ditetradec-7-enoyl, n-C14:1) + phosphate in the cytosol. phosphatidylglycerol phosphate phosphatase (n-C14:1) (EC 3.1.3.27), encoded by 6666666.58973.peg.549. MetaNetX MNXR94244.
- CDP-1,2-ditetradec-7-enoylglycerol + L-serine → CMP + H+ + phosphatidylserine (ditetradec-7-enoyl, n-C14:1) in the cytosol. Phosphatidylserine syntase (n-C14:1) (EC 2.7.8.8), encoded by 6666666.58973.peg.720. MetaNetX MNXR69814.
- H+ + phosphatidylserine (ditetradec-7-enoyl, n-C14:1) → CO2 + phosphatidylethanolamine (ditetradec-7-enoyl, n-C14:1) in the cytosol. Phosphatidylserine decarboxylase (n-C14:1) (EC 4.1.1.65), encoded by 6666666.58973.peg.14. MetaNetX MNXR94266.
- 1-tetradec-7-enoyl-sn-glycerol 3-phosphate + H2O → Glycerol 3-phosphate + H+ + tetradecenoate (n-C14:1) in the cytosol. Lysophospholipase L1 (2-acylglycerophosphotidate, n-C14:1) (EC 3.1.1.5), encoded by 6666666.58973.peg.1249 or 6666666.58973.peg.1250 or 6666666.58973.peg.1120. MetaNetX MNXR69333.
- Glycerol 3-phosphate + Palmitoyl-ACP (n-C16:0ACP) → 1-hexadecanoyl-sn-glycerol 3-phosphate + acyl carrier protein in the cytosol. glycerol-3-phosphate acyltransferase (C16:0) (EC 2.3.1.15), encoded by 6666666.58973.peg.2719 and 6666666.58973.peg.2472. MetaNetX MNXR69067.
- 1-hexadecanoyl-sn-glycerol 3-phosphate + Palmitoyl-CoA (n-C16:0CoA) → CoA + 1,2-dihexadecanoyl-sn-glycerol 3-phosphate in the cytosol. palmitoyl-1-acylglycerol-3-phosphate O-acyltransferase (EC 2.3.1.51), encoded by 6666666.58973.peg.710 or 6666666.58973.peg.1029. MetaNetX MNXR94332.
- CTP + H+ + 1,2-dihexadecanoyl-sn-glycerol 3-phosphate → CDP-1,2-dihexadecanoylglycerol + Diphosphate in the cytosol. CDP-diacylglycerol synthetase (n-C16:0) (EC 2.7.7.41), encoded by 6666666.58973.peg.2499. MetaNetX MNXR82153.
- CDP-1,2-dihexadecanoylglycerol + Glycerol 3-phosphate → CMP + H+ + Phosphatidylglycerophosphate (dihexadecanoyl, n-C16:0) in the cytosol. Phosphatidylglycerol synthase (n-C16:0) (EC 2.7.8.5), encoded by 6666666.58973.peg.2524 or 6666666.58973.peg.1664. MetaNetX MNXR69695.
- H2O + Phosphatidylglycerophosphate (dihexadecanoyl, n-C16:0) → Phosphatidylglycerol (dihexadecanoyl, n-C16:0) + phosphate in the cytosol. phosphatidylglycerol phosphate phosphatase (n-C16:0) (EC 3.1.3.27), encoded by 6666666.58973.peg.549. MetaNetX MNXR69683.
- CDP-1,2-dihexadecanoylglycerol + L-serine → CMP + H+ + phosphatidylserine (dihexadecanoyl, n-C16:0) in the cytosol. Phosphatidylserine syntase (n-C16:0) (EC 2.7.8.8), encoded by 6666666.58973.peg.720. MetaNetX MNXR69815.
- H+ + phosphatidylserine (dihexadecanoyl, n-C16:0) → CO2 + phosphatidylethanolamine (dihexadecanoyl, n-C16:0) in the cytosol. Phosphatidylserine decarboxylase (n-C16:0) (EC 4.1.1.65), encoded by 6666666.58973.peg.14. MetaNetX MNXR69804.
- 1-hexadecanoyl-sn-glycerol 3-phosphate + Palmitoyl-ACP (n-C16:0ACP) → acyl carrier protein + 1,2-dihexadecanoyl-sn-glycerol 3-phosphate in the cytosol. 1-hexadecanoyl-sn-glycerol 3-phosphate O-acyltransferase (n-C16:0) (EC 2.3.1.51), encoded by 6666666.58973.peg.710 or 6666666.58973.peg.1029. MetaNetX MNXR81583.
- 1-hexadecanoyl-sn-glycerol 3-phosphate + H2O → Glycerol 3-phosphate + H+ + Hexadecanoate (n-C16:0) in the cytosol. Lysophospholipase L1 (2-acylglycerophosphotidate, n-C16:0) (EC 3.1.1.5), encoded by 6666666.58973.peg.1249 or 6666666.58973.peg.1250 or 6666666.58973.peg.1120. MetaNetX MNXR69334.
- Glycerol 3-phosphate + cis-hexadec-9-enoyl-[acyl-carrier protein] (n-C16:1) → 1-hexadec-9-enoyl-sn-glycerol 3-phosphate + acyl carrier protein in the cytosol. glycerol-3-phosphate acyltransferase (C16:1) (EC 2.3.1.15), encoded by 6666666.58973.peg.2719 and 6666666.58973.peg.2472. MetaNetX MNXR82925.
- 1-hexadec-9-enoyl-sn-glycerol 3-phosphate + cis-hexadec-9-enoyl-[acyl-carrier protein] (n-C16:1) → acyl carrier protein + 1,2-dihexadec-9-enoyl-sn-glycerol 3-phosphate in the cytosol. 1-hexadec-7-enoyl-sn-glycerol 3-phosphate O-acyltransferase (n-C16:1) (EC 2.3.1.51), encoded by 6666666.58973.peg.710 or 6666666.58973.peg.1029. MetaNetX MNXR81585.
- CTP + H+ + 1,2-dihexadec-9-enoyl-sn-glycerol 3-phosphate → CDP-1,2-dihexadec-9-enoylglycerol + Diphosphate in the cytosol. CDP-diacylglycerol synthetase (n-C16:1) (EC 2.7.7.41), encoded by 6666666.58973.peg.2499. MetaNetX MNXR68652.
- CDP-1,2-dihexadec-9-enoylglycerol + Glycerol 3-phosphate → CMP + H+ + Phosphatidylglycerophosphate (dihexadec-9-enoyl, n-C16:1) in the cytosol. Phosphatidylglycerol synthase (n-C16:1) (EC 2.7.8.5), encoded by 6666666.58973.peg.2524 or 6666666.58973.peg.1664. MetaNetX MNXR69697.
- H2O + Phosphatidylglycerophosphate (dihexadec-9-enoyl, n-C16:1) → Phosphatidylglycerol (dihexadec-9-enoyl, n-C16:1) + phosphate in the cytosol. phosphatidylglycerol phosphate phosphatase (n-C16:1) (EC 3.1.3.27), encoded by 6666666.58973.peg.549. MetaNetX MNXR69685.
- CDP-1,2-dihexadec-9-enoylglycerol + L-serine → CMP + H+ + phosphatidylserine (dihexadec-9-enoyl, n-C16:1) in the cytosol. Phosphatidylserine syntase (n-C16:1) (EC 2.7.8.8), encoded by 6666666.58973.peg.720. MetaNetX MNXR69816.
- H+ + phosphatidylserine (dihexadec-9-enoyl, n-C16:1) → CO2 + phosphatidylethanolamine (dihexadec-9enoyl, n-C16:1) in the cytosol. Phosphatidylserine decarboxylase (n-C16:1) (EC 4.1.1.65), encoded by 6666666.58973.peg.14. MetaNetX MNXR84036.
- 1-hexadec-9-enoyl-sn-glycerol 3-phosphate + H2O → Glycerol 3-phosphate + H+ + Hexadecenoate (n-C16:1) in the cytosol. Lysophospholipase L1 (2-acylglycerophosphotidate, n-C16:1) (EC 3.1.1.5), encoded by 6666666.58973.peg.1249 or 6666666.58973.peg.1250 or 6666666.58973.peg.1120. MetaNetX MNXR80380.
- Glycerol 3-phosphate + Octadecanoyl-ACP (n-C18:0ACP) → 1-octadecanoyl-sn-glycerol 3-phosphate + acyl carrier protein in the cytosol. glycerol-3-phosphate acyltransferase (C18:0) (EC 2.3.1.15), encoded by 6666666.58973.peg.2719 and 6666666.58973.peg.2472. MetaNetX MNXR82926.
- 1-octadecanoyl-sn-glycerol 3-phosphate + Stearoyl-CoA (n-C18:0CoA) → CoA + 1,2-dioctadecanoyl-sn-glycerol 3-phosphate in the cytosol. stearoyl-1-acylglycerol-3-phosphate O-acyltransferase (EC 2.3.1.51), encoded by 6666666.58973.peg.710 or 6666666.58973.peg.1029. MetaNetX MNXR94334.
- CTP + H+ + 1,2-dioctadecanoyl-sn-glycerol 3-phosphate → CDP-1,2-dioctadecanoylglycerol + Diphosphate in the cytosol. CDP-diacylglycerol synthetase (n-C18:0) (EC 2.7.7.41), encoded by 6666666.58973.peg.2499. MetaNetX MNXR82154.
- CDP-1,2-dioctadecanoylglycerol + Glycerol 3-phosphate → CMP + H+ + Phosphatidylglycerophosphate (dioctadecanoyl, n-C18:0) in the cytosol. Phosphatidylglycerol synthase (n-C18:0) (EC 2.7.8.5), encoded by 6666666.58973.peg.2524 or 6666666.58973.peg.1664. MetaNetX MNXR69698.
- H2O + Phosphatidylglycerophosphate (dioctadecanoyl, n-C18:0) → Phosphatidylglycerol (dioctadecanoyl, n-C18:0) + phosphate in the cytosol. phosphatidylglycerol phosphate phosphatase (n-C18:0) (EC 3.1.3.27), encoded by 6666666.58973.peg.549. MetaNetX MNXR69686.
- CDP-1,2-dioctadecanoylglycerol + L-serine → CMP + H+ + phosphatidylserine (dioctadecanoyl, n-C18:0) in the cytosol. Phosphatidylserine syntase (n-C18:0) (EC 2.7.8.8), encoded by 6666666.58973.peg.720. MetaNetX MNXR69817.
- H+ + phosphatidylserine (dioctadecanoyl, n-C18:0) → CO2 + phosphatidylethanolamine (dioctadecanoyl, n-C18:0) in the cytosol. Phosphatidylserine decarboxylase (n-C18:0) (EC 4.1.1.65), encoded by 6666666.58973.peg.14. MetaNetX MNXR69806.
- H2O + 1,2-dioctadecanoyl-sn-glycerol 3-phosphate → 1,2-Diacyl-sn-glycerol (dioctadecanoyl, n-C18:0) + phosphate in the cytosol. Phosphatidate phosphatase (n-C18:0) (EC 3.1.3.4), no gene assigned. MetaNetX MNXR94236.
- 1,2-Diacyl-sn-glycerol (dioctadecanoyl, n-C18:0) + ATP → ADP + H+ + 1,2-dioctadecanoyl-sn-glycerol 3-phosphate in the cytosol. diacylglycerol kinase (n-C18:0) (EC 2.7.1.107), encoded by 6666666.58973.peg.1988. MetaNetX MNXR94183.
- 1-octadecanoyl-sn-glycerol 3-phosphate + Octadecanoyl-ACP (n-C18:0ACP) → acyl carrier protein + 1,2-dioctadecanoyl-sn-glycerol 3-phosphate in the cytosol. 1-octadecanoyl-sn-glycerol 3-phosphate O-acyltransferase (n-C18:0) (EC 2.3.1.51), encoded by 6666666.58973.peg.710 or 6666666.58973.peg.1029. MetaNetX MNXR81586.
- 1-octadecanoyl-sn-glycerol 3-phosphate + H2O → Glycerol 3-phosphate + H+ + octadecanoate (n-C18:0) in the cytosol. Lysophospholipase L1 (2-acylglycerophosphotidate, n-C18:0) (EC 3.1.1.5), encoded by 6666666.58973.peg.1249 or 6666666.58973.peg.1250 or 6666666.58973.peg.1120. MetaNetX MNXR69336.
- Glycerol 3-phosphate + cis-octadec-11-enoyl-[acyl-carrier protein] (n-C18:1) → 1-octadec-11-enoyl-sn-glycerol 3-phosphate + acyl carrier protein in the cytosol. glycerol-3-phosphate acyltransferase (C18:1) (EC 2.3.1.15), encoded by 6666666.58973.peg.2719 and 6666666.58973.peg.2472. MetaNetX MNXR82928.
- 1-octadec-11-enoyl-sn-glycerol 3-phosphate + cis-octadec-11-enoyl-[acyl-carrier protein] (n-C18:1) → acyl carrier protein + 1,2-dioctadec-11-enoyl-sn-glycerol 3-phosphate in the cytosol. 1-octadec-7-enoyl-sn-glycerol 3-phosphate O-acyltransferase (n-C18:1) (EC 2.3.1.51), encoded by 6666666.58973.peg.710 or 6666666.58973.peg.1029. MetaNetX MNXR81588.
- CTP + H+ + 1,2-dioctadec-11-enoyl-sn-glycerol 3-phosphate → CDP-1,2-dioctadec-11-enoylglycerol + Diphosphate in the cytosol. CDP-diacylglycerol synthetase (n-C18:1) (EC 2.7.7.41), encoded by 6666666.58973.peg.2499. MetaNetX MNXR68654.
- CDP-1,2-dioctadec-11-enoylglycerol + Glycerol 3-phosphate → CMP + H+ + Phosphatidylglycerophosphate (dioctadec-11-enoyl, n-C18:1) in the cytosol. Phosphatidylglycerol synthase (n-C18:1) (EC 2.7.8.5), encoded by 6666666.58973.peg.2524 or 6666666.58973.peg.1664. MetaNetX MNXR69699.
- H2O + Phosphatidylglycerophosphate (dioctadec-11-enoyl, n-C18:1) → Phosphatidylglycerol (dioctadec-11-enoyl, n-C18:1) + phosphate in the cytosol. phosphatidylglycerol phosphate phosphatase (n-C18:1) (EC 3.1.3.27), encoded by 6666666.58973.peg.549. MetaNetX MNXR69687.
- CDP-1,2-dioctadec-11-enoylglycerol + L-serine → CMP + H+ + phosphatidylserine (dioctadec-11-enoyl, n-C18:1) in the cytosol. Phosphatidylserine syntase (n-C18:1) (EC 2.7.8.8), encoded by 6666666.58973.peg.720. MetaNetX MNXR69818.
- H+ + phosphatidylserine (dioctadec-11-enoyl, n-C18:1) → CO2 + phosphatidylethanolamine (dioctadec-11-enoyl, n-C18:1) in the cytosol. Phosphatidylserine decarboxylase (n-C18:1) (EC 4.1.1.65), encoded by 6666666.58973.peg.14. MetaNetX MNXR69807.
- 1-octadec-11-enoyl-sn-glycerol 3-phosphate + H2O → Glycerol 3-phosphate + H+ + octadecenoate (n-C18:1) in the cytosol. Lysophospholipase L1 (2-acylglycerophosphotidate, n-C18:1) (EC 3.1.1.5), encoded by 6666666.58973.peg.1249 or 6666666.58973.peg.1250 or 6666666.58973.peg.1120. MetaNetX MNXR69337.
- fa4coa,Anteiso-C15:0 CoA Anteisopentadecanoyl-CoA + Glycerol 3-phosphate + H+ → 1-anteisopentadecanoyl-sn-glycerol 3-phosphate (12-methyl-tetradecanoyl, anteiso-C15) + CoA in the cytosol. anteisopentadecanoyl-glycerol-3-phosphate O-acyltransferase (EC 2.3.1.15), encoded by 6666666.58973.peg.2719 and 6666666.58973.peg.2472. MetaNetX MNXR28666.
- 1-anteisopentadecanoyl-sn-glycerol 3-phosphate (12-methyl-tetradecanoyl, anteiso-C15) + fa4coa,Anteiso-C15:0 CoA Anteisopentadecanoyl-CoA → CoA + H+ + 1,2-dianteisopentadecanoyl-sn-glycerol 3-phosphate (12-methyl-tetradecanoyl, anteiso-C15) in the cytosol. anteisopentadecanoyl-1-acylglycerol-3-phosphate O-acyltransferase (EC 2.3.1.51), encoded by 6666666.58973.peg.710 or 6666666.58973.peg.1029. MetaNetX MNXR28675.
- CTP + H+ + 1,2-dianteisopentadecanoyl-sn-glycerol 3-phosphate (12-methyl-tetradecanoyl, anteiso-C15) → CDP-1,2-dianteisopentadecanoylglycerol (12-methyl-tetradecanoyl, anteiso-C15) + Diphosphate in the cytosol. anteisopentadecanoyl-phosphatidate cytidylyltransferase (EC 2.7.7.41), encoded by 6666666.58973.peg.2499. MetaNetX MNXR80505.
- CDP-1,2-dianteisopentadecanoylglycerol (12-methyl-tetradecanoyl, anteiso-C15) + Glycerol 3-phosphate → CMP + H+ + Phosphatidylglycerophosphate (12-methyl-tetradecanoyl, anteiso-C15) in the cytosol. anteisopentadecanoyl-CDPdiacylglycerolsn-glycerol-3-phosphate 3-phosphatidyltransferase (EC 2.7.8.5), encoded by 6666666.58973.peg.2524 or 6666666.58973.peg.1664. MetaNetX MNXR28720.
- H2O + Phosphatidylglycerophosphate (12-methyl-tetradecanoyl, anteiso-C15) → Phosphatidylglycerol (12-methyl-tetradecanoyl, anteiso-C15) + phosphate in the cytosol. anteisopentadecanoyl-Phosphatidylglycerophosphate phosphohydrolase (EC 3.1.3.27), encoded by 6666666.58973.peg.549. MetaNetX MNXR28726.
- CDP-1,2-dianteisopentadecanoylglycerol (12-methyl-tetradecanoyl, anteiso-C15) + L-serine → CMP + H+ + Phosphatidylserine (12-methyl-tetradecanoyl, anteiso-C15) in the cytosol. anteisopentadecanoyl-CDPdiacylglycerol-serine O-phosphatidyltransferase (EC 2.7.8.8), encoded by 6666666.58973.peg.720. MetaNetX MNXR28687.
- H+ + Phosphatidylserine (12-methyl-tetradecanoyl, anteiso-C15) → CO2 + Phosphatidylethanolamine (12-methyl-tetradecanoyl, anteiso-C15) in the cytosol. anteisopentadecanoyl-phosphatidylserine decarboxylase (EC 4.1.1.65), encoded by 6666666.58973.peg.14. MetaNetX MNXR28693.
- fa12coa,Anteiso-C17:0 CoA Anteisoheptadecanoyl-CoA + Glycerol 3-phosphate → 1-anteisoheptadecanoyl-sn-glycerol 3-phosphate (14-methyl-hexadecanoyl, anteiso-C17) + CoA in the cytosol. anteisoheptadecanoyl-glycerol-3-phosphate O-acyltransferase (EC 2.3.1.15), encoded by 6666666.58973.peg.2719 and 6666666.58973.peg.2472. MetaNetX MNXR28663.
- 1-anteisoheptadecanoyl-sn-glycerol 3-phosphate (14-methyl-hexadecanoyl, anteiso-C17) + fa12coa,Anteiso-C17:0 CoA Anteisoheptadecanoyl-CoA → CoA + 1,2-dianteisoheptadecanoyl-sn-glycerol 3-phosphate (14-methyl-hexadecanoyl, anteiso-C17) in the cytosol. anteisoheptadecanoyl-1-acylglycerol-3-phosphate O-acyltransferase (EC 2.3.1.51), encoded by 6666666.58973.peg.710 or 6666666.58973.peg.1029. MetaNetX MNXR28671.
- CTP + H+ + 1,2-dianteisoheptadecanoyl-sn-glycerol 3-phosphate (14-methyl-hexadecanoyl, anteiso-C17) → CDP-1,2-dianteisoheptadecanoylglycerol (14-methyl-hexadecanoyl, anteiso-C17) + Diphosphate in the cytosol. anteisoheptadecanoyl-phosphatidate cytidylyltransferase (EC 2.7.7.41), encoded by 6666666.58973.peg.2499. MetaNetX MNXR80502.
- CDP-1,2-dianteisoheptadecanoylglycerol (14-methyl-hexadecanoyl, anteiso-C17) + Glycerol 3-phosphate → CMP + H+ + Phosphatidylglycerophosphate (14-methyl-hexadecanoyl, anteiso-C17) in the cytosol. anteisoheptadecanoyl-CDPdiacylglycerolsn-glycerol-3-phosphate 3-phosphatidyltransferase (EC 2.7.8.5), encoded by 6666666.58973.peg.2524 or 6666666.58973.peg.1664. MetaNetX MNXR28717.
- H2O + Phosphatidylglycerophosphate (14-methyl-hexadecanoyl, anteiso-C17) → Phosphatidylglycerol (14-methyl-hexadecanoyl, anteiso-C17) + phosphate in the cytosol. anteisoheptadecanoyl-Phosphatidylglycerophosphate phosphohydrolase (EC 3.1.3.27), encoded by 6666666.58973.peg.549. MetaNetX MNXR28723.
- CDP-1,2-dianteisoheptadecanoylglycerol (14-methyl-hexadecanoyl, anteiso-C17) + L-serine → CMP + H+ + Phosphatidylserine (14-methyl-hexadecanoyl, anteiso-C17) in the cytosol. anteisoheptadecanoyl-CDPdiacylglycerol-serine O-phosphatidyltransferase (EC 2.7.8.8), encoded by 6666666.58973.peg.720. MetaNetX MNXR28684.
- H+ + Phosphatidylserine (14-methyl-hexadecanoyl, anteiso-C17) → CO2 + Phosphatidylethanolamine (14-methyl-hexadecanoyl, anteiso-C17) in the cytosol. anteisoheptadecanoyl-phosphatidylserine decarboxylase (EC 4.1.1.65), encoded by 6666666.58973.peg.14. MetaNetX MNXR28690.